A KEGG organism pathway
Organism: Erigeron canadensis (horseweed) (Eukaryotes > Plants > Eudicots > Daisy family)
Genes are placed on KEGG's reference pathway by orthology. The organism may not use every step.

## Reactions
trans-Cinnamate => 4-Coumarate. trans-Cinnamate + [Reduced NADPH---hemoprotein reductase] + Oxygen <=> 4-Coumarate + [Oxidized NADPH---hemoprotein reductase] + H2O (R02253, EC 1.14.14.91). Catalysed by trans-cinnamate 4-monooxygenase: 122592523, 122609569.
6-Hydroxyhexanoic acid => Adipate semialdehyde. 6-Hydroxyhexanoic acid + NADP+ <=> Adipate semialdehyde + NADPH + H+ (R05231, EC 1.1.1.2). Catalysed by alcohol dehydrogenase (NADP+): 122579202, 122582724, 122592456, 122595543.
1-Hydroxymethylnaphthalene => 1-Naphthaldehyde. 1-Hydroxymethylnaphthalene + NAD+ <=> 1-Naphthaldehyde + NADH + H+ (R06917, EC 1.1.1.1). Catalysed by S-(hydroxymethyl)glutathione dehydrogenase / alcohol dehydrogenase: 122584942, 122585588, 122591303, 122609832.
(2-Naphthyl)methanol => 2-Naphthaldehyde. (2-Naphthyl)methanol + NAD+ <=> 2-Naphthaldehyde + NADH + H+ (R06927, EC 1.1.1.1). Catalysed by S-(hydroxymethyl)glutathione dehydrogenase / alcohol dehydrogenase: 122584942, 122585588, 122591303, 122609832.
Cinnamoyl-CoA => p-Coumaroyl-CoA. Cinnamoyl-CoA + [Reduced NADPH---hemoprotein reductase] + Oxygen <=> p-Coumaroyl-CoA + [Oxidized NADPH---hemoprotein reductase] + H2O (R08815, EC 1.14.14.91). Catalysed by trans-cinnamate 4-monooxygenase: 122592523, 122609569.

This pathway is Degradation of aromatic compounds - Erigeron canadensis (horseweed).
KEGG pathway ecad01220
Class: Pathway map
